Lactobacillus plantarum strain Nizo2535 (Tjmoutinho/Lactobacillus): Pyrimidine metabolism
Organism: Lactiplantibacillus plantarum
42 reactions and 39 genes.
The model file names no subsystems; reactions are grouped by the subsystem or pathway that their identifiers have in BiGG, VMH, KEGG or MetaCyc, so a group may be only a fragment of its pathway.

- ATP + CMP + H+ <-> ADP + CDP in the cytosol. ATP:CMP phosphotransferase (EC 2.7.4.14, 2.7.4.25), encoded by 1590_._207_._peg_._2002.
- CDP + trdrd -> H2O + dCDP + trdox in the cytosol. 2'-Deoxycytidine diphosphate:oxidized-thioredoxin 2'-oxidoreductase (EC 1.17.4.1), encoded by 1590_._207_._peg_._1333 and 1590_._207_._peg_._3235 and 1590_._207_._peg_._3236.
- ATP + dCDP <-> ADP + dCTP in the cytosol. ATP:dCDP phosphotransferase (EC 2.7.4.6), encoded by 1590_._207_._peg_._255.
- ATP + H+ + dCMP <-> ADP + dCDP in the cytosol. ATP:dCMP phosphotransferase (EC 2.7.4.14, 2.7.4.25), encoded by 1590_._207_._peg_._2002.
- NADPH + H+ + trdox <-> NADP + trdrd in the cytosol. NADPH:oxidized-thioredoxin oxidoreductase (EC 1.6.4.5, 1.8.1.9), encoded by 1590_._207_._peg_._1405 or 1590_._207_._peg_._865.
- CTP + trdrd -> H2O + dCTP + trdox in the cytosol. 2'-Deoxyuridine 5'-triphosphate:oxydized-thioredoxin 2'-oxidoreductase (EC 1.17.4.2), encoded by 1590_._207_._peg_._603.
- UTP + trdrd -> H2O + dUTP + trdox in the cytosol. 2'-Deoxyuridine 5'-triphosphate:oxydized-thioredoxin 2'-oxidoreductase (EC 1.17.4.2), encoded by 1590_._207_._peg_._603.
- ATP + dUDP <-> ADP + dUTP in the cytosol. ATP:dUDP phosphotransferase (EC 2.7.4.6), encoded by 1590_._207_._peg_._255.
- H2O + dUTP -> PPi + 2 H+ + dUMP in the cytosol. dUTP nucleotidohydrolase (EC 3.6.1.19, 3.6.1.23), encoded by 1590_._207_._peg_._3211 or 1590_._207_._peg_._2475.
- ATP + Deoxyuridine <-> ADP + H+ + dUMP in the cytosol. ATP:deoxyuridine 5'-phosphotransferase (EC 2.7.1.21), encoded by 1590_._207_._peg_._1572.
- ATP + H+ + dUMP <-> ADP + dUDP in the cytosol. ATP:dUMP phosphotransferase (EC 2.7.4.4, 2.7.4.9), encoded by 1590_._207_._peg_._2233.
- 5-10-Methylenetetrahydrofolate + dUMP -> dTMP + Dihydrofolate in the cytosol. 5,10-Methylenetetrahydrofolate:dUMP C-methyltransferase (EC 2.1.1.45), encoded by 1590_._207_._peg_._2013.
- ATP + Thymidine <-> ADP + H+ + dTMP in the cytosol. ATP:thymidine 5'-phosphotransferase (EC 2.7.1.21), encoded by 1590_._207_._peg_._1572.
- ATP + H+ + dTMP <-> ADP + dTDP in the cytosol. ATP:dTMP phosphotransferase (EC 2.7.4.12, 2.7.4.13, 2.7.4.9), encoded by 1590_._207_._peg_._3250.
- ATP + dTDP <-> ADP + TTP in the cytosol. ATP:dTDP phosphotransferase (EC 2.7.4.6), encoded by 1590_._207_._peg_._255.
- UDP + trdrd -> H2O + dUDP + trdox in the cytosol. 2'-Deoxyuridine 5'-diphosphate:oxidized-thioredoxin 2'-oxidoreductase (EC 1.17.4.1), encoded by 1590_._207_._peg_._1333 and 1590_._207_._peg_._3235 and 1590_._207_._peg_._3236.
- ATP + CDP <-> ADP + CTP in the cytosol. ATP:CDP phosphotransferase (EC 2.7.4.6), encoded by 1590_._207_._peg_._255.
- ATP + NH3 + UTP <-> ADP + Phosphate + CTP + 2 H+ in the cytosol. UTP:ammonia ligase(ADP-forming) (EC 6.3.4.2), encoded by 1590_._207_._peg_._46 or 1590_._207_._peg_._877.
- H2O + H+ + dCMP -> NH3 + dUMP in the cytosol. dCMP aminohydrolase (EC 3.5.4.12), encoded by 1590_._207_._peg_._2757.
- PRPP + Orotate -> PPi + H+ + Orotidylic acid in the cytosol. Orotidine-5'-phosphate:diphosphate phospho-alpha-D-ribosyl-transferase (EC 2.4.2.10), encoded by 1590_._207_._peg_._1313 or 1590_._207_._peg_._1292.
- H+ + Orotidylic acid -> CO2 + UMP in the cytosol. orotidine-5'-phosphate carboxy-lyase (UMP-forming) (EC 4.1.1.23), encoded by 1590_._207_._peg_._1312.
- GTP + Uridine <-> GDP + H+ + UMP in the cytosol. GTP:uridine 5'-phosphotransferase (EC 2.7.1.48), encoded by 1590_._207_._peg_._2280.
- ATP + H+ + UMP <-> ADP + UDP in the cytosol. ATP:UMP phosphotransferase (EC 2.7.4.14, 2.7.4.22, 2.7.4.4), encoded by 1590_._207_._peg_._1707 or 1590_._207_._peg_._2233.
- ATP + Uridine <-> ADP + H+ + UMP in the cytosol. ATP:uridine 5'-phosphotransferase (EC 2.7.1.48), encoded by 1590_._207_._peg_._2280.
- ITP + Uridine <-> H+ + IDP + UMP in the cytosol. ITP:uridine 5'-phosphotransferase (EC 2.7.1.48), encoded by 1590_._207_._peg_._2280.
- ITP + Cytidine <-> CMP + H+ + IDP in the cytosol. ITP:cytidine 5'-phosphotransferase (EC 2.7.1.48), encoded by 1590_._207_._peg_._2002.
- H2O + S-Dihydroorotate <-> H+ + N-Carbamoyl-L-aspartate in the cytosol. (S)-Dihydroorotate amidohydrolase (EC 3.5.2.3), encoded by 1590_._207_._peg_._1308.
- GTP + Cytidine <-> GDP + CMP + H+ in the cytosol. GTP:cytidine 5'-phosphotransferase (EC 2.7.1.-, 2.7.1.48), encoded by 1590_._207_._peg_._2280.
- H2O + 2',3'-Cyclic CMP -> H+ + 3'-CMP in the cytosol. 2',3'-Cyclic CMP 3'-nucleotidohydrolase (EC 3.1.4.16), encoded by 1590_._207_._peg_._2469.
- NAD + Hydrouracil <-> NADH + H+ + Uracil in the cytosol. 5,6-Dihydrouracil:NAD+ oxidoreductase (EC 1.3.1.1), encoded by 1590_._207_._peg_._2672.
- Uracil + ribose-5-phosphate -> H2O + Pseudouridine 5'-phosphate in the cytosol. uracil hydro-lyase (adding D-ribose 5-phosphate;pseudouridine-5'-phosphate-forming) (EC 3.2.-.-, 4.2.1.70), encoded by 1590_._207_._peg_._1997 and 1590_._207_._peg_._2089 and 1590_._207_._peg_._3012.
- Uracil + PRPP -> PPi + H+ + UMP in the cytosol. UMP:diphosphate phospho-alpha-D-ribosyltransferase (EC 2.4.2.9), encoded by (1590_._207_._peg_._1306 or 1590_._207_._peg_._2088) and 1590_._207_._peg_._1577.
- H2O + 2',3'-Cyclic UMP -> H+ + 3'-UMP in the cytosol. 2',3'-Cyclic UMP 3'-nucleotidohydrolase (EC 3.1.4.16), encoded by 1590_._207_._peg_._2469.
- H2O + 2 ATP + L-Glutamine + H2CO3 -> 2 ADP + Phosphate + L-Glutamate + 2 H+ + Carbamoylphosphate in the cytosol. hydrogen-carbonate:L-glutamine amido-ligase (ADP-forming, carbamate-phosphorylating) (EC 6.3.5.5), encoded by (1590_._207_._peg_._1309 or 1590_._207_._peg_._2087 or 1590_._207_._peg_._23) and (1590_._207_._peg_._1310 or 1590_._207_._peg_._2086 or 1590_._207_._peg_._24).
- L-Aspartate + Carbamoylphosphate -> Phosphate + H+ + N-Carbamoyl-L-aspartate in the cytosol. Carbamoyl-phosphate:L-aspartate carbamoyltransferase (EC 2.1.3.2), encoded by 1590_._207_._peg_._1307.
- ATP + Cytidine <-> ADP + CMP + H+ in the cytosol. ATP:cytidine 5'-phosphotransferase (EC 2.7.1.-, 2.7.1.213, 2.7.1.48), encoded by 1590_._207_._peg_._2280.
- H2O + H+ + Deoxycytidine -> NH3 + Deoxyuridine in the cytosol. Deoxycytidine aminohydrolase (EC 3.5.4.14, 3.5.4.5), encoded by 1590_._207_._peg_._2245.
- H2O + H+ + Cytidine -> NH3 + Uridine in the cytosol. Cytidine aminohydrolase (EC 3.5.4.5), encoded by 1590_._207_._peg_._2245.
- NAD + Dihydrothymine <-> NADH + H+ + Thymine in the cytosol. 5,6-Dihydrothymine:NAD+ oxidoreductase (EC 1.3.1.1), encoded by 1590_._207_._peg_._2672.
- ATP + UDP <-> ADP + UTP in the cytosol. ATP:UDP phosphotransferase (EC 2.7.4.6), encoded by 1590_._207_._peg_._255.
- H2O + ATP + L-Glutamine + UTP -> ADP + Phosphate + L-Glutamate + CTP + 2 H+ in the cytosol. UTP:L-glutamine amido-ligase (ADP-forming) (EC 6.3.4.2), encoded by 1590_._207_._peg_._46 or 1590_._207_._peg_._877.
- UTP + Cytidine <-> UDP + CMP + H+ in the cytosol. UTP:cytidine 5'-phosphotransferase (EC 2.7.1.48), encoded by 1590_._207_._peg_._2280.

Genes: 1590_._207_._peg_._2002, 1590_._207_._peg_._255, 1590_._207_._peg_._603, 1590_._207_._peg_._1312, 1590_._207_._peg_._2757, 1590_._207_._peg_._1313, 1590_._207_._peg_._1292, 1590_._207_._peg_._1308, 1590_._207_._peg_._2280, 1590_._207_._peg_._2469, 1590_._207_._peg_._1572, 1590_._207_._peg_._2672, 1590_._207_._peg_._1997, 1590_._207_._peg_._2089, 1590_._207_._peg_._3012, 1590_._207_._peg_._1306, 1590_._207_._peg_._2088, 1590_._207_._peg_._1577, 1590_._207_._peg_._46, 1590_._207_._peg_._877, 1590_._207_._peg_._1307, 1590_._207_._peg_._1309, 1590_._207_._peg_._2087, 1590_._207_._peg_._23, 1590_._207_._peg_._1310, 1590_._207_._peg_._2086, 1590_._207_._peg_._24, 1590_._207_._peg_._2233, 1590_._207_._peg_._2245, 1590_._207_._peg_._1333, 1590_._207_._peg_._3235, 1590_._207_._peg_._3236, 1590_._207_._peg_._1707, 1590_._207_._peg_._3211, 1590_._207_._peg_._2475, 1590_._207_._peg_._3250, 1590_._207_._peg_._1405, 1590_._207_._peg_._865, 1590_._207_._peg_._2013